One subsystem of AGORA2 Terrisporobacter nov ERR2221319, a genome-scale metabolic model of Terrisporobacter nov ERR2221319, version 2.01: 4 reactions and 4 genes.

reaction | equation | compartment | EC | gene rule | PMID
Dimethylallyltranstransferase | Dimethylallyl diphosphate + Isopentenyl diphosphate => Geranyl diphosphate + Diphosphate | cytosol | 2.5.1.1 | unknown genes and ERR2221319.contigs.RAST.CDS.2127 | -
Geranyltranstransferase | Geranyl diphosphate + Isopentenyl diphosphate => Farnesyl diphosphate + Diphosphate | cytosol | 2.5.1.10 | ERR2221319.contigs.RAST.CDS.2127 and unknown genes | -
Farnesyltranstransferase | Farnesyl diphosphate + Isopentenyl diphosphate => 2-trans,6-trans,10-trans-geranylgeranyl diphosphate(3-) + Diphosphate | cytosol | 2.5.1.29 | ERR2221319.contigs.RAST.CDS.1484 | -
Farnesyltranstransferase (Trans, Trans, Cis-Geranylgeranyl Diphosphate-Generating) | Farnesyl diphosphate + Isopentenyl diphosphate => Diphosphate + trans,trans,cis-Geranylgeranyl diphosphate | cytosol | 2.5.1.- | ERR2221319.contigs.RAST.CDS.3379 or ERR2221319.contigs.RAST.CDS.2748 | -

Genes: ERR2221319.contigs.RAST.CDS.2127, ERR2221319.contigs.RAST.CDS.1484, ERR2221319.contigs.RAST.CDS.3379, ERR2221319.contigs.RAST.CDS.2748

Subsystem: Cholesterol metabolism